One subsystem of SRR9275336.asm1 (Gibbons-Lab/2021_microbiome_course_data), a genome-scale metabolic model of an organism or community that the file does not name: 7 reactions and 12 genes.
The model file names no subsystems; reactions are grouped by the subsystem or pathway that their identifiers have in BiGG, VMH, KEGG or MetaCyc, so a group may be only a fragment of its pathway.

1. UDP N acetylglucosamine diphosphorylase, EC 2.7.7.23
   N-Acetyl-D-glucosamine 1-phosphate + H+ + UTP <-> Diphosphate + UDP-N-acetyl-D-galactosamine  (cytosol)
   Genes: k141_41_11

2. Glutamine synthetase, EC 6.3.1.2
   ATP + L-Glutamate + Ammonium -> ADP + L-Glutamine + H+ + Phosphate  (cytosol)
   Genes: k141_52_189 or k141_66_95

3. Glutaminase, EC 1.4.1.13, 1.4.7.1, 3.5.1.2, 3.5.1.38, 4.3.3.6, 6.3.4.2, 6.3.5.2, 6.3.5.4, 6.3.5.5
   L-Glutamine + H2O -> L-Glutamate + Ammonium  (cytosol)
   Genes: k141_66_27 or k141_74_3 or k141_82_77 or k141_95_62 or k141_95_63

4. Glutamate dehydrogenase  NAD, EC 1.4.1.2, 1.4.1.3, 1.4.1.4
   L-Glutamate + H2O + NAD+ <-> 2-Oxoglutarate + H+ + NADH + Ammonium  (cytosol)
   Genes: k141_94_19

5. Glutamate dehydrogenase (NADP), EC 1.4.1.13, 1.4.1.3, 1.4.1.4
   L-Glutamate + H2O + NADP+ <-> 2-Oxoglutarate + H+ + NADPH + Ammonium  (cytosol)
   Genes: k141_94_19 or (k141_49_115 and k141_82_78)

6. Glutamate synthase  NADH2, EC 1.4.1.14
   2-Oxoglutarate + L-Glutamine + H+ + NADH -> 2 L-Glutamate + NAD+  (cytosol)
   Genes: k141_82_77 or k141_82_78 or k141_84_7 or (k141_82_77 and k141_82_78)

7. Glutamate synthase (NADPH), EC 1.4.1.13
   2-Oxoglutarate + L-Glutamine + H+ + NADPH -> 2 L-Glutamate + NADP+  (cytosol)
   Genes: k141_82_77 or k141_82_78 or k141_84_7 or (k141_49_115 and k141_82_78) or (k141_82_77 and k141_82_78)

Genes: k141_52_189, k141_66_95, k141_94_19, k141_49_115, k141_82_78, k141_66_27, k141_74_3, k141_82_77, k141_95_62, k141_95_63, k141_84_7, k141_41_11

Subsystem: Glutamate metabolism